2014_06_18_model (marichards/methanococcus): Biotin metabolism
Organism: an organism or community that the file does not name
4 reactions and 4 genes.
The model file names no subsystems; reactions are grouped by the subsystem or pathway that their identifiers have in BiGG, VMH, KEGG or MetaCyc, so a group may be only a fragment of its pathway.

1. 6-Carboxyhyxanoate:CoA ligase (AMP-forming) (rxn02296_c0), EC 6.2.1.14
   H + CoA + ATP + Pimelate -> PPi + AMP + Pimeloyl-CoA  (cytosol)
   Genes: mmp1575

2. 6-Carboxyhexanoyl-CoA:L-alanine C-carboxyhexanoyltransferase (rxn02297_c0), EC 2.3.1.47
   H + L-Alanine + Pimeloyl-CoA -> CO2 + CoA + 8-Amino-7-oxononanoate  (cytosol)
   Genes: mmp1574

3. S-Adenosyl-L-methionine:8-amino-7-oxononanoate aminotransferase (rxn02312_c0), EC 2.6.1.62
   S-Adenosyl-L-methionine + 8-Amino-7-oxononanoate <-> 7-8-Diaminononanoate + S-Adenosyl-4-methylthio-2-oxobutanoate  (cytosol)
   Genes: mmp0865

4. 7,8-Diaminononanoate:carbon-dioxide cyclo-ligase (rxn02277_c0), EC 6.3.3.3
   CO2 + ATP + 7-8-Diaminononanoate -> 3 H + Phosphate + ADP + Dethiobiotin  (cytosol)
   Genes: mmp1573